Model Exported from COBRA Toolbox (emilpaulitz/PCM): SLIME pseudo reaction (part 2 of 2)
Organism: Arabidopsis thaliana
210 reactions.

reaction | equation | compartment | EC | gene rule | PMID
SLIME reaction | [GL0301] TG(16:1(7Z)/16:1(7Z)/16:1(7Z)) [plastoglobuli] => 3 FA 16:1(7Z) chain [chloroplast] + TG backbone [chloroplast] | several | - | - | -
SLIME reaction | [GL0301] TG(16:0/16:0/16:3(7Z,10Z,13Z)) [plastoglobuli] => 2 FA 16:0 chain [chloroplast] + FA 16:3(7Z,10Z,13Z) chain [chloroplast] + TG backbone [chloroplast] | several | - | - | -
SLIME reaction | [GL0301] TG(16:2(7Z,10Z)/16:2(7Z,10Z)/16:0) [plastoglobuli] => FA 16:0 chain [chloroplast] + 2 FA 16:2(7Z,10Z) chain [chloroplast] + TG backbone [chloroplast] | several | - | - | -
SLIME reaction | [GL0301] TG(16:1(7Z)_16:1(7Z)_16:2(7Z,10Z)) [plastoglobuli] => 2 FA 16:1(7Z) chain [chloroplast] + FA 16:2(7Z,10Z) chain [chloroplast] + TG backbone [chloroplast] | several | - | - | -
SLIME reaction | [GL0301] TG(16:1(7Z)/16:0/16:3(7Z,10Z,13Z)) [plastoglobuli] => FA 16:0 chain [chloroplast] + FA 16:1(7Z) chain [chloroplast] + FA 16:3(7Z,10Z,13Z) chain [chloroplast] + TG backbone [chloroplast] | several | - | - | -
SLIME reaction | [GL0301] TG(16:2(7Z,10Z)/16:3(7Z,10Z,13Z)/16:0) [plastoglobuli] => FA 16:0 chain [chloroplast] + FA 16:2(7Z,10Z) chain [chloroplast] + FA 16:3(7Z,10Z,13Z) chain [chloroplast] + TG backbone [chloroplast] | several | - | - | -
SLIME reaction | [GL0301] TG(16:1(7Z)_16:2(7Z,10Z)_16:2(7Z,10Z)) [plastoglobuli] => FA 16:1(7Z) chain [chloroplast] + 2 FA 16:2(7Z,10Z) chain [chloroplast] + TG backbone [chloroplast] | several | - | - | -
SLIME reaction | [GL0301] TG(16:1(7Z)/16:1(7Z)/16:3(7Z,10Z,13Z)) [plastoglobuli] => 2 FA 16:1(7Z) chain [chloroplast] + FA 16:3(7Z,10Z,13Z) chain [chloroplast] + TG backbone [chloroplast] | several | - | - | -
SLIME reaction | [GL0301] TG(16:1(7Z)_16:2(7Z,10Z)_16:3(7Z,10Z,13Z)) [plastoglobuli] => FA 16:1(7Z) chain [chloroplast] + FA 16:2(7Z,10Z) chain [chloroplast] + FA 16:3(7Z,10Z,13Z) chain [chloroplast] + TG backbone [chloroplast] | several | - | - | -
SLIME reaction | [GL0301] TG(16:2(7Z,10Z)/16:2(7Z,10Z)/16:2(7Z,10Z)) [plastoglobuli] => 3 FA 16:2(7Z,10Z) chain [chloroplast] + TG backbone [chloroplast] | several | - | - | -
SLIME reaction | [GL0301] TG(16:2(7Z,10Z)_16:2(7Z,10Z)_16:3(7Z,10Z,13Z)) [plastoglobuli] => 2 FA 16:2(7Z,10Z) chain [chloroplast] + FA 16:3(7Z,10Z,13Z) chain [chloroplast] + TG backbone [chloroplast] | several | - | - | -
SLIME reaction | [GL0301] TG(16:2(7Z,10Z)/16:3(7Z,10Z,13Z)/16:3(7Z,10Z,13Z)) [plastoglobuli] => FA 16:2(7Z,10Z) chain [chloroplast] + 2 FA 16:3(7Z,10Z,13Z) chain [chloroplast] + TG backbone [chloroplast] | several | - | - | -
SLIME reaction | [GL0301] TG(16:0/16:0/18:0) [plastoglobuli] => 2 FA 16:0 chain [chloroplast] + FA 18:0 chain [chloroplast] + TG backbone [chloroplast] | several | - | - | -
SLIME reaction | [GL0301] TG(16:0_16:0_18:1(9Z)) [plastoglobuli] => 2 FA 16:0 chain [chloroplast] + FA 18:1(9Z) chain [chloroplast] + TG backbone [chloroplast] | several | - | - | -
SLIME reaction | [GL0301] TG(16:1(7Z)/16:0/18:0) [plastoglobuli] => FA 16:0 chain [chloroplast] + FA 16:1(7Z) chain [chloroplast] + FA 18:0 chain [chloroplast] + TG backbone [chloroplast] | several | - | - | -
SLIME reaction | [GL0301] TG(16:0_16:1(7Z)_18:1(9Z)) [plastoglobuli] => FA 16:0 chain [chloroplast] + FA 16:1(7Z) chain [chloroplast] + FA 18:1(9Z) chain [chloroplast] + TG backbone [chloroplast] | several | - | - | -
SLIME reaction | [GL0301] TG(16:1(7Z)/16:1(7Z)/18:0) [plastoglobuli] => 2 FA 16:1(7Z) chain [chloroplast] + FA 18:0 chain [chloroplast] + TG backbone [chloroplast] | several | - | - | -
SLIME reaction | [GL0301] TG(16:0/16:0/18:2(9Z,12Z)) [plastoglobuli] => 2 FA 16:0 chain [chloroplast] + FA 18:2(9Z,12Z) chain [chloroplast] + TG backbone [chloroplast] | several | - | - | -
SLIME reaction | [GL0301] TG(16:0_16:0_18:3(9Z,12Z,15Z)) [plastoglobuli] => 2 FA 16:0 chain [chloroplast] + FA 18:3(9Z,12Z,15Z) chain [chloroplast] + TG backbone [chloroplast] | several | - | - | -
SLIME reaction | [GL0301] TG(16:0_16:2(7Z,10Z)_18:1(9Z)) [plastoglobuli] => FA 16:0 chain [chloroplast] + FA 16:2(7Z,10Z) chain [chloroplast] + FA 18:1(9Z) chain [chloroplast] + TG backbone [chloroplast] | several | - | - | -
SLIME reaction | [GL0301] TG(16:0_16:1(7Z)_18:2(9Z,12Z)) [plastoglobuli] => FA 16:0 chain [chloroplast] + FA 16:1(7Z) chain [chloroplast] + FA 18:2(9Z,12Z) chain [chloroplast] + TG backbone [chloroplast] | several | - | - | -
SLIME reaction | [GL0301] TG(16:1(7Z)_16:1(7Z)_18:1(9Z)) [plastoglobuli] => 2 FA 16:1(7Z) chain [chloroplast] + FA 18:1(9Z) chain [chloroplast] + TG backbone [chloroplast] | several | - | - | -
SLIME reaction | [GL0301] TG(16:1(7Z)/16:2(7Z,10Z)/18:0) [plastoglobuli] => FA 16:1(7Z) chain [chloroplast] + FA 16:2(7Z,10Z) chain [chloroplast] + FA 18:0 chain [chloroplast] + TG backbone [chloroplast] | several | - | - | -
SLIME reaction | [GL0301] TG(18:2(9Z,12Z)/16:2(7Z,10Z)/16:0) [plastoglobuli] => FA 16:0 chain [chloroplast] + FA 16:2(7Z,10Z) chain [chloroplast] + FA 18:2(9Z,12Z) chain [chloroplast] + TG backbone [chloroplast] | several | - | - | -
SLIME reaction | [GL0301] TG(16:0_16:1(7Z)_18:3(9Z,12Z,15Z)) [plastoglobuli] => FA 16:0 chain [chloroplast] + FA 16:1(7Z) chain [chloroplast] + FA 18:3(9Z,12Z,15Z) chain [chloroplast] + TG backbone [chloroplast] | several | - | - | -
SLIME reaction | [GL0301] TG(16:1(7Z)_16:2(7Z,10Z)_18:1(9Z)) [plastoglobuli] => FA 16:1(7Z) chain [chloroplast] + FA 16:2(7Z,10Z) chain [chloroplast] + FA 18:1(9Z) chain [chloroplast] + TG backbone [chloroplast] | several | - | - | -
SLIME reaction | [GL0301] TG(16:1(7Z)_16:1(7Z)_18:2(9Z,12Z)) [plastoglobuli] => 2 FA 16:1(7Z) chain [chloroplast] + FA 18:2(9Z,12Z) chain [chloroplast] + TG backbone [chloroplast] | several | - | - | -
SLIME reaction | [GL0301] TG(18:1(9Z)/16:0/16:3(7Z,10Z,13Z)) [plastoglobuli] => FA 16:0 chain [chloroplast] + FA 16:3(7Z,10Z,13Z) chain [chloroplast] + FA 18:1(9Z) chain [chloroplast] + TG backbone [chloroplast] | several | - | - | -
SLIME reaction | [GL0301] TG(16:2(7Z,10Z)/16:2(7Z,10Z)/18:0) [plastoglobuli] => 2 FA 16:2(7Z,10Z) chain [chloroplast] + FA 18:0 chain [chloroplast] + TG backbone [chloroplast] | several | - | - | -
SLIME reaction | [GL0301] TG(18:2(9Z,12Z)/16:3(7Z,10Z,13Z)/16:0) [plastoglobuli] => FA 16:0 chain [chloroplast] + FA 16:3(7Z,10Z,13Z) chain [chloroplast] + FA 18:2(9Z,12Z) chain [chloroplast] + TG backbone [chloroplast] | several | - | - | -
SLIME reaction | [GL0301] TG(16:0_16:2(7Z,10Z)_18:3(9Z,12Z,15Z)) [plastoglobuli] => FA 16:0 chain [chloroplast] + FA 16:2(7Z,10Z) chain [chloroplast] + FA 18:3(9Z,12Z,15Z) chain [chloroplast] + TG backbone [chloroplast] | several | - | - | -
SLIME reaction | [GL0301] TG(16:1(7Z)_16:2(7Z,10Z)_18:2(9Z,12Z)) [plastoglobuli] => FA 16:1(7Z) chain [chloroplast] + FA 16:2(7Z,10Z) chain [chloroplast] + FA 18:2(9Z,12Z) chain [chloroplast] + TG backbone [chloroplast] | several | - | - | -
SLIME reaction | [GL0301] TG(16:2(7Z,10Z)_16:2(7Z,10Z)_18:1(9Z)) [plastoglobuli] => 2 FA 16:2(7Z,10Z) chain [chloroplast] + FA 18:1(9Z) chain [chloroplast] + TG backbone [chloroplast] | several | - | - | -
SLIME reaction | [GL0301] TG(18:1(9Z)/16:1(7Z)/16:3(7Z,10Z,13Z)) [plastoglobuli] => FA 16:1(7Z) chain [chloroplast] + FA 16:3(7Z,10Z,13Z) chain [chloroplast] + FA 18:1(9Z) chain [chloroplast] + TG backbone [chloroplast] | several | - | - | -
SLIME reaction | [GL0301] TG(16:2(7Z,10Z)/16:3(7Z,10Z,13Z)/18:0) [plastoglobuli] => FA 16:2(7Z,10Z) chain [chloroplast] + FA 16:3(7Z,10Z,13Z) chain [chloroplast] + FA 18:0 chain [chloroplast] + TG backbone [chloroplast] | several | - | - | -
SLIME reaction | [GL0301] TG(16:1(7Z)/16:1(7Z)/18:3(9Z,12Z,15Z)) [plastoglobuli] => 2 FA 16:1(7Z) chain [chloroplast] + FA 18:3(9Z,12Z,15Z) chain [chloroplast] + TG backbone [chloroplast] | several | - | - | -
SLIME reaction | [GL0301] TG(16:0_16:3(7Z,10Z,13Z)_18:3(9Z,12Z,15Z)) [plastoglobuli] => FA 16:0 chain [chloroplast] + FA 16:3(7Z,10Z,13Z) chain [chloroplast] + FA 18:3(9Z,12Z,15Z) chain [chloroplast] + TG backbone [chloroplast] | several | - | - | -
SLIME reaction | [GL0301] TG(16:1(7Z)_16:3(7Z,10Z,13Z)_18:2(9Z,12Z)) [plastoglobuli] => FA 16:1(7Z) chain [chloroplast] + FA 16:3(7Z,10Z,13Z) chain [chloroplast] + FA 18:2(9Z,12Z) chain [chloroplast] + TG backbone [chloroplast] | several | - | - | -
SLIME reaction | [GL0301] TG(16:1(7Z)_16:2(7Z,10Z)_18:3(9Z,12Z,15Z)) [plastoglobuli] => FA 16:1(7Z) chain [chloroplast] + FA 16:2(7Z,10Z) chain [chloroplast] + FA 18:3(9Z,12Z,15Z) chain [chloroplast] + TG backbone [chloroplast] | several | - | - | -
SLIME reaction | [GL0301] TG(16:2(7Z,10Z)_16:2(7Z,10Z)_18:2(9Z,12Z)) [plastoglobuli] => 2 FA 16:2(7Z,10Z) chain [chloroplast] + FA 18:2(9Z,12Z) chain [chloroplast] + TG backbone [chloroplast] | several | - | - | -
SLIME reaction | [GL0301] TG(16:2(7Z,10Z)_16:3(7Z,10Z,13Z)_18:1(9Z)) [plastoglobuli] => FA 16:2(7Z,10Z) chain [chloroplast] + FA 16:3(7Z,10Z,13Z) chain [chloroplast] + FA 18:1(9Z) chain [chloroplast] + TG backbone [chloroplast] | several | - | - | -
SLIME reaction | [GL0301] TG(18:3(9Z,12Z,15Z)/16:3(7Z,10Z,13Z)/16:1(7Z)) [plastoglobuli] => FA 16:1(7Z) chain [chloroplast] + FA 16:3(7Z,10Z,13Z) chain [chloroplast] + FA 18:3(9Z,12Z,15Z) chain [chloroplast] + TG backbone [chloroplast] | several | - | - | -
SLIME reaction | [GL0301] TG(16:2(7Z,10Z)_16:3(7Z,10Z,13Z)_18:2(9Z,12Z)) [plastoglobuli] => FA 16:2(7Z,10Z) chain [chloroplast] + FA 16:3(7Z,10Z,13Z) chain [chloroplast] + FA 18:2(9Z,12Z) chain [chloroplast] + TG backbone [chloroplast] | several | - | - | -
SLIME reaction | [GL0301] TG(16:2(7Z,10Z)_16:2(7Z,10Z)_18:3(9Z,12Z,15Z)) [plastoglobuli] => 2 FA 16:2(7Z,10Z) chain [chloroplast] + FA 18:3(9Z,12Z,15Z) chain [chloroplast] + TG backbone [chloroplast] | several | - | - | -
SLIME reaction | [GL0301] TG(16:2(7Z,10Z)_16:3(7Z,10Z,13Z)_18:3(9Z,12Z,15Z)) [plastoglobuli] => FA 16:2(7Z,10Z) chain [chloroplast] + FA 16:3(7Z,10Z,13Z) chain [chloroplast] + FA 18:3(9Z,12Z,15Z) chain [chloroplast] + TG backbone [chloroplast] | several | - | - | -
SLIME reaction | [GL0301] TG(18:2(9Z,12Z)/16:3(7Z,10Z,13Z)/16:3(7Z,10Z,13Z)) [plastoglobuli] => 2 FA 16:3(7Z,10Z,13Z) chain [chloroplast] + FA 18:2(9Z,12Z) chain [chloroplast] + TG backbone [chloroplast] | several | - | - | -
SLIME reaction | [GL0301] TG(18:3(9Z,12Z,15Z)/16:3(7Z,10Z,13Z)/16:3(7Z,10Z,13Z)) [plastoglobuli] => 2 FA 16:3(7Z,10Z,13Z) chain [chloroplast] + FA 18:3(9Z,12Z,15Z) chain [chloroplast] + TG backbone [chloroplast] | several | - | - | -
SLIME reaction | [GL0301] TG(18:1(9Z)/16:0/18:0) [plastoglobuli] => FA 16:0 chain [chloroplast] + FA 18:0 chain [chloroplast] + FA 18:1(9Z) chain [chloroplast] + TG backbone [chloroplast] | several | - | - | -
SLIME reaction | [GL0301] TG(18:1(9Z)/16:1(7Z)/18:0) [plastoglobuli] => FA 16:1(7Z) chain [chloroplast] + FA 18:0 chain [chloroplast] + FA 18:1(9Z) chain [chloroplast] + TG backbone [chloroplast] | several | - | - | -
SLIME reaction | [GL0301] TG(18:1(9Z)/16:0/18:1(9Z)) [plastoglobuli] => FA 16:0 chain [chloroplast] + 2 FA 18:1(9Z) chain [chloroplast] + TG backbone [chloroplast] | several | - | - | -
SLIME reaction | [GL0301] TG(16:0_18:1(9Z)_18:2(9Z,12Z)) [plastoglobuli] => FA 16:0 chain [chloroplast] + FA 18:1(9Z) chain [chloroplast] + FA 18:2(9Z,12Z) chain [chloroplast] + TG backbone [chloroplast] | several | - | - | -
SLIME reaction | [GL0301] TG(16:0/18:3(9Z,12Z,15Z)/18:0) [plastoglobuli] => FA 16:0 chain [chloroplast] + FA 18:0 chain [chloroplast] + FA 18:3(9Z,12Z,15Z) chain [chloroplast] + TG backbone [chloroplast] | several | - | - | -
SLIME reaction | [GL0301] TG(18:1(9Z)/16:2(7Z,10Z)/18:0) [plastoglobuli] => FA 16:2(7Z,10Z) chain [chloroplast] + FA 18:0 chain [chloroplast] + FA 18:1(9Z) chain [chloroplast] + TG backbone [chloroplast] | several | - | - | -
SLIME reaction | [GL0301] TG(18:2(9Z,12Z)/16:1(7Z)/18:0) [plastoglobuli] => FA 16:1(7Z) chain [chloroplast] + FA 18:0 chain [chloroplast] + FA 18:2(9Z,12Z) chain [chloroplast] + TG backbone [chloroplast] | several | - | - | -
SLIME reaction | [GL0301] TG(18:1(9Z)/16:1(7Z)/18:1(9Z)) [plastoglobuli] => FA 16:1(7Z) chain [chloroplast] + 2 FA 18:1(9Z) chain [chloroplast] + TG backbone [chloroplast] | several | - | - | -
SLIME reaction | [GL0301] TG(18:2(9Z,12Z)/18:2(9Z,12Z)/16:0) [plastoglobuli] => FA 16:0 chain [chloroplast] + 2 FA 18:2(9Z,12Z) chain [chloroplast] + TG backbone [chloroplast] | several | - | - | -
SLIME reaction | [GL0301] TG(16:1(7Z)_18:1(9Z)_18:2(9Z,12Z)) [plastoglobuli] => FA 16:1(7Z) chain [chloroplast] + FA 18:1(9Z) chain [chloroplast] + FA 18:2(9Z,12Z) chain [chloroplast] + TG backbone [chloroplast] | several | - | - | -
SLIME reaction | [GL0301] TG(18:2(9Z,12Z)/16:2(7Z,10Z)/18:0) [plastoglobuli] => FA 16:2(7Z,10Z) chain [chloroplast] + FA 18:0 chain [chloroplast] + FA 18:2(9Z,12Z) chain [chloroplast] + TG backbone [chloroplast] | several | - | - | -
SLIME reaction | [GL0301] TG(16:0_18:1(9Z)_18:3(9Z,12Z,15Z)) [plastoglobuli] => FA 16:0 chain [chloroplast] + FA 18:1(9Z) chain [chloroplast] + FA 18:3(9Z,12Z,15Z) chain [chloroplast] + TG backbone [chloroplast] | several | - | - | -
SLIME reaction | [GL0301] TG(18:1(9Z)/16:2(7Z,10Z)/18:1(9Z)) [plastoglobuli] => FA 16:2(7Z,10Z) chain [chloroplast] + 2 FA 18:1(9Z) chain [chloroplast] + TG backbone [chloroplast] | several | - | - | -
SLIME reaction | [GL0301] TG(16:0_18:2(9Z,12Z)_18:3(9Z,12Z,15Z)) [plastoglobuli] => FA 16:0 chain [chloroplast] + FA 18:2(9Z,12Z) chain [chloroplast] + FA 18:3(9Z,12Z,15Z) chain [chloroplast] + TG backbone [chloroplast] | several | - | - | -
SLIME reaction | [GL0301] TG(16:1(7Z)_18:2(9Z,12Z)_18:2(9Z,12Z)) [plastoglobuli] => FA 16:1(7Z) chain [chloroplast] + 2 FA 18:2(9Z,12Z) chain [chloroplast] + TG backbone [chloroplast] | several | - | - | -
SLIME reaction | [GL0301] TG(16:2(7Z,10Z)_18:1(9Z)_18:2(9Z,12Z)) [plastoglobuli] => FA 16:2(7Z,10Z) chain [chloroplast] + FA 18:1(9Z) chain [chloroplast] + FA 18:2(9Z,12Z) chain [chloroplast] + TG backbone [chloroplast] | several | - | - | -
SLIME reaction | [GL0301] TG(18:2(9Z,12Z)/16:3(7Z,10Z,13Z)/18:0) [plastoglobuli] => FA 16:3(7Z,10Z,13Z) chain [chloroplast] + FA 18:0 chain [chloroplast] + FA 18:2(9Z,12Z) chain [chloroplast] + TG backbone [chloroplast] | several | - | - | -
SLIME reaction | [GL0301] TG(18:3(9Z,12Z,15Z)/16:2(7Z,10Z)/18:0) [plastoglobuli] => FA 16:2(7Z,10Z) chain [chloroplast] + FA 18:0 chain [chloroplast] + FA 18:3(9Z,12Z,15Z) chain [chloroplast] + TG backbone [chloroplast] | several | - | - | -
SLIME reaction | [GL0301] TG(18:1(9Z)/16:1(7Z)/18:3(9Z,12Z,15Z)) [plastoglobuli] => FA 16:1(7Z) chain [chloroplast] + FA 18:1(9Z) chain [chloroplast] + FA 18:3(9Z,12Z,15Z) chain [chloroplast] + TG backbone [chloroplast] | several | - | - | -
SLIME reaction | [GL0301] TG(16:0_18:3(9Z,12Z,15Z)_18:3(9Z,12Z,15Z)) [plastoglobuli] => FA 16:0 chain [chloroplast] + 2 FA 18:3(9Z,12Z,15Z) chain [chloroplast] + TG backbone [chloroplast] | several | - | - | -
SLIME reaction | [GL0301] TG(16:1(7Z)_18:2(9Z,12Z)_18:3(9Z,12Z,15Z)) [plastoglobuli] => FA 16:1(7Z) chain [chloroplast] + FA 18:2(9Z,12Z) chain [chloroplast] + FA 18:3(9Z,12Z,15Z) chain [chloroplast] + TG backbone [chloroplast] | several | - | - | -
SLIME reaction | [GL0301] TG(16:2(7Z,10Z)_18:2(9Z,12Z)_18:2(9Z,12Z)) [plastoglobuli] => FA 16:2(7Z,10Z) chain [chloroplast] + 2 FA 18:2(9Z,12Z) chain [chloroplast] + TG backbone [chloroplast] | several | - | - | -
SLIME reaction | [GL0301] TG(16:3(7Z,10Z,13Z)_18:1(9Z)_18:2(9Z,12Z)) [plastoglobuli] => FA 16:3(7Z,10Z,13Z) chain [chloroplast] + FA 18:1(9Z) chain [chloroplast] + FA 18:2(9Z,12Z) chain [chloroplast] + TG backbone [chloroplast] | several | - | - | -
SLIME reaction | [GL0301] TG(18:3(9Z,12Z,15Z)/16:3(7Z,10Z,13Z)/18:0) [plastoglobuli] => FA 16:3(7Z,10Z,13Z) chain [chloroplast] + FA 18:0 chain [chloroplast] + FA 18:3(9Z,12Z,15Z) chain [chloroplast] + TG backbone [chloroplast] | several | - | - | -
SLIME reaction | [GL0301] TG(16:2(7Z,10Z)_18:1(9Z)_18:3(9Z,12Z,15Z)) [plastoglobuli] => FA 16:2(7Z,10Z) chain [chloroplast] + FA 18:1(9Z) chain [chloroplast] + FA 18:3(9Z,12Z,15Z) chain [chloroplast] + TG backbone [chloroplast] | several | - | - | -
SLIME reaction | [GL0301] TG(18:3(9Z,12Z,15Z)/18:3(9Z,12Z,15Z)/16:1(7Z)) [plastoglobuli] => FA 16:1(7Z) chain [chloroplast] + 2 FA 18:3(9Z,12Z,15Z) chain [chloroplast] + TG backbone [chloroplast] | several | - | - | -
SLIME reaction | [GL0301] TG(16:2(7Z,10Z)_18:2(9Z,12Z)_18:3(9Z,12Z,15Z)) [plastoglobuli] => FA 16:2(7Z,10Z) chain [chloroplast] + FA 18:2(9Z,12Z) chain [chloroplast] + FA 18:3(9Z,12Z,15Z) chain [chloroplast] + TG backbone [chloroplast] | several | - | - | -
SLIME reaction | [GL0301] TG(16:3(7Z,10Z,13Z)_18:2(9Z,12Z)_18:2(9Z,12Z)) [plastoglobuli] => FA 16:3(7Z,10Z,13Z) chain [chloroplast] + 2 FA 18:2(9Z,12Z) chain [chloroplast] + TG backbone [chloroplast] | several | - | - | -
SLIME reaction | [GL0301] TG(18:3(9Z,12Z,15Z)/16:3(7Z,10Z,13Z)/18:1(9Z)) [plastoglobuli] => FA 16:3(7Z,10Z,13Z) chain [chloroplast] + FA 18:1(9Z) chain [chloroplast] + FA 18:3(9Z,12Z,15Z) chain [chloroplast] + TG backbone [chloroplast] | several | - | - | -
SLIME reaction | [GL0301] TG(16:2(7Z,10Z)_18:3(9Z,12Z,15Z)_18:3(9Z,12Z,15Z)) [plastoglobuli] => FA 16:2(7Z,10Z) chain [chloroplast] + 2 FA 18:3(9Z,12Z,15Z) chain [chloroplast] + TG backbone [chloroplast] | several | - | - | -
SLIME reaction | [GL0301] TG(16:3(7Z,10Z,13Z)_18:2(9Z,12Z)_18:3(9Z,12Z,15Z)) [plastoglobuli] => FA 16:3(7Z,10Z,13Z) chain [chloroplast] + FA 18:2(9Z,12Z) chain [chloroplast] + FA 18:3(9Z,12Z,15Z) chain [chloroplast] + TG backbone [chloroplast] | several | - | - | -
SLIME reaction | [GL0301] TG(16:3(7Z,10Z,13Z)_18:3(9Z,12Z,15Z)_18:3(9Z,12Z,15Z)) [plastoglobuli] => FA 16:3(7Z,10Z,13Z) chain [chloroplast] + 2 FA 18:3(9Z,12Z,15Z) chain [chloroplast] + TG backbone [chloroplast] | several | - | - | -
SLIME reaction | [GL0301] TG(18:1(9Z)/18:2(9Z,12Z)/18:0) [plastoglobuli] => FA 18:0 chain [chloroplast] + FA 18:1(9Z) chain [chloroplast] + FA 18:2(9Z,12Z) chain [chloroplast] + TG backbone [chloroplast] | several | - | - | -
SLIME reaction | [GL0301] TG(18:2(9Z,12Z)/18:2(9Z,12Z)/18:0) [plastoglobuli] => FA 18:0 chain [chloroplast] + 2 FA 18:2(9Z,12Z) chain [chloroplast] + TG backbone [chloroplast] | several | - | - | -
SLIME reaction | [GL0301] TG(18:1(9Z)/18:2(9Z,12Z)/18:1(9Z)) [plastoglobuli] => 2 FA 18:1(9Z) chain [chloroplast] + FA 18:2(9Z,12Z) chain [chloroplast] + TG backbone [chloroplast] | several | - | - | -
SLIME reaction | [GL0301] TG(18:2(9Z,12Z)/18:3(9Z,12Z,15Z)/18:0) [plastoglobuli] => FA 18:0 chain [chloroplast] + FA 18:2(9Z,12Z) chain [chloroplast] + FA 18:3(9Z,12Z,15Z) chain [chloroplast] + TG backbone [chloroplast] | several | - | - | -
SLIME reaction | [GL0301] TG(18:1(9Z)_18:2(9Z,12Z)_18:2(9Z,12Z)) [plastoglobuli] => FA 18:1(9Z) chain [chloroplast] + 2 FA 18:2(9Z,12Z) chain [chloroplast] + TG backbone [chloroplast] | several | - | - | -
SLIME reaction | [GL0301] TG(18:3(9Z,12Z,15Z)/18:3(9Z,12Z,15Z)/18:0) [plastoglobuli] => FA 18:0 chain [chloroplast] + 2 FA 18:3(9Z,12Z,15Z) chain [chloroplast] + TG backbone [chloroplast] | several | - | - | -
SLIME reaction | [GL0301] TG(18:1(9Z)_18:2(9Z,12Z)_18:3(9Z,12Z,15Z)) [plastoglobuli] => FA 18:1(9Z) chain [chloroplast] + FA 18:2(9Z,12Z) chain [chloroplast] + FA 18:3(9Z,12Z,15Z) chain [chloroplast] + TG backbone [chloroplast] | several | - | - | -
SLIME reaction | [GL0301] TG(18:2(9Z,12Z)/18:2(9Z,12Z)/18:2(9Z,12Z)) [plastoglobuli] => 3 FA 18:2(9Z,12Z) chain [chloroplast] + TG backbone [chloroplast] | several | - | - | -
SLIME reaction | [GL0301] TG(18:3(9Z,12Z,15Z)/18:3(9Z,12Z,15Z)/18:1(9Z)) [plastoglobuli] => FA 18:1(9Z) chain [chloroplast] + 2 FA 18:3(9Z,12Z,15Z) chain [chloroplast] + TG backbone [chloroplast] | several | - | - | -
SLIME reaction | [GL0301] TG(18:2(9Z,12Z)_18:2(9Z,12Z)_18:3(9Z,12Z,15Z)) [plastoglobuli] => 2 FA 18:2(9Z,12Z) chain [chloroplast] + FA 18:3(9Z,12Z,15Z) chain [chloroplast] + TG backbone [chloroplast] | several | - | - | -
SLIME reaction | [GL0301] TG(18:2(9Z,12Z)_18:3(9Z,12Z,15Z)_18:3(9Z,12Z,15Z)) [plastoglobuli] => FA 18:2(9Z,12Z) chain [chloroplast] + 2 FA 18:3(9Z,12Z,15Z) chain [chloroplast] + TG backbone [chloroplast] | several | - | - | -
SLIME reaction | [GL0301] TG(18:3(9Z,12Z,15Z)/18:3(9Z,12Z,15Z)/18:3(9Z,12Z,15Z)) [plastoglobuli] => 3 FA 18:3(9Z,12Z,15Z) chain [chloroplast] + TG backbone [chloroplast] | several | - | - | -
SLIME reaction | [FA0101] FA 16:1(7Z) [chloroplastMembrane] => FA 16:1(7Z) chain [chloroplast] + fatty acid backbone [chloroplast] | several | - | - | -
SLIME reaction | [FA0101] FA 16:2(7Z,10Z) [chloroplastMembrane] => FA 16:2(7Z,10Z) chain [chloroplast] + fatty acid backbone [chloroplast] | several | - | - | -
SLIME reaction | [FA0101] FA 16:3(7Z,10Z,13Z) [chloroplastMembrane] => FA 16:3(7Z,10Z,13Z) chain [chloroplast] + fatty acid backbone [chloroplast] | several | - | - | -
SLIME reaction | [FA0101] FA 18:2(9Z,12Z) [chloroplastMembrane] => FA 18:2(9Z,12Z) chain [chloroplast] + fatty acid backbone [chloroplast] | several | - | - | -
SLIME reaction | [FA0101] FA 18:3(9Z,12Z,15Z) [chloroplastMembrane] => FA 18:3(9Z,12Z,15Z) chain [chloroplast] + fatty acid backbone [chloroplast] | several | - | - | -
SLIME reaction | [PR010401] Chlorophyll_a => Chlorophyll backbone + Chlorophyll-a chain + Phytyl chain | chloroplast | - | - | -
SLIME reaction | [PR010401] Chlorophyll_b => Chlorophyll backbone + Chlorophyll-b chain + Phytyl chain | chloroplast | - | - | -